Vitamin B2 metabolism in Salmonella enterica subsp enterica serovar Agona str 52 F 08
Subsystem of AGORA2 Salmonella enterica subsp enterica serovar Agona str 52 F 08, a genome-scale metabolic model of Salmonella enterica subsp enterica serovar Agona str 52 F 08, version 2.01. It holds 15 reactions and 18 genes.

reaction | equation | compartment | EC | gene rule | PMID
3,4-Dihydroxy-2-butanone-4-phosphate synthase | D-ribulose 5-phosphate(2-) → 3,4-dihydroxy-2-butanone 4-phosphate + Formate + H+ | cytosol | 4.1.99.12 | 1265655.3.2136_6.peg | -
riboflavin synthase | 4-(1-D-Ribitylamino)-5-aminouracil + 3,4-dihydroxy-2-butanone 4-phosphate → 6,7-Dimethyl-8-(1-D-ribityl)lumazine + 2 H2O + phosphate | cytosol | 2.5.1.9 | 1265655.3.393_8.peg | -
riboflavin synthase | 2 6,7-Dimethyl-8-(1-D-ribityl)lumazine → 4-(1-D-Ribitylamino)-5-aminouracil + Riboflavin | cytosol | 2.5.1.9 | 1265655.3.1404_10.peg | -
CTP:riboflavin 5-phosphotransferase | CTP + Riboflavin ⇌ CDP + FMN + H+ | cytosol | - | WP_000706466.1 | -
Acid Phosphatase (FMN) | FMN + H2O → phosphate + Riboflavin | cytosol | 3.1.3.2 | WP_000217910.1 or WP_000985574.1 | -
Riboflavin Kinase | ATP + Riboflavin → ADP + FMN + H+ | cytosol | 2.7.1.26 | 1265655.3.4176_19_17.peg | -
FMN Adenylyltransferase | ATP + FMN + H+ → FAD + Diphosphate | cytosol | 2.7.7.2 | 1265655.3.4176_19_17.peg | -
diaminohydroxyphosphoribosylaminopryrimidine deaminase (25drapp) | 2,5-Diamino-6-(ribosylamino)-4-(3H)-pyrimidinone 5-phosphate + H2O + H+ → 5-Amino-6-(5-phosphoribosylamino)uracil + Ammonium | cytosol | 3.5.4.26 | 1265655.3.392_2_5.peg | -
5-amino-6-(5-phosphoribosylamino)uracil reductase | 5-Amino-6-(5-phosphoribosylamino)uracil + H+ + NADPH → 5-Amino-6-(5-phosphoribitylamino)uracil + NADP+ | cytosol | 1.1.1.193 | 1265655.3.392_2_5.peg | -
pyrimidine phosphatase | 5-Amino-6-(5-phosphoribitylamino)uracil + H2O → 4-(1-D-Ribitylamino)-5-aminouracil + phosphate | cytosol | 3.1.3.- | WP_000830109.1 | -
Ferroxidase | 4 Fe2+ + 4 H+ + O2 → 4 Fe3+ + 2 H2O | cytosol | 1.16.3.1 | SA52_RS14090 | -
GTP cyclohydrolase II | GTP + 3 H2O → 2,5-Diamino-6-hydroxy-4-(5-phosphoribosylamino)-pyrimidine + Formate + 2 H+ + Diphosphate | cytosol | 3.5.4.25 | 1265655.3.2644.peg | -
diaminohydroxyphosphoribosylaminopyrimidine deaminase | 2,5-Diamino-6-hydroxy-4-(5-phosphoribosylamino)-pyrimidine + H2O + H+ → 5-Amino-6-(5-phosphoribosylamino)uracil + Ammonium | cytosol | 3.5.4.26 | SA52_RS08500 and SA52_RS08500 | -
GTP diphosphokinase | ATP + GTP → AMP + Guanosine 3-diphosphate 5-triphosphate + H+ | cytosol | 2.7.6.5 | SA52_RS10385 or SA52_RS14500 | -
5-Nucleotidase (dTMP) | H2O + NMN → phosphate + N-Ribosylnicotinamide | cytosol | 3.1.3.35, 3.1.3.5, 3.1.3.89 | (SA52_RS23570 or SA52_RS08880 or SA52_RS25525) or SA52_RS23285 | -